Nitrogen metabolism in Kluyvera ascorbata ATCC 33433
Subsystem of Kluyvera_ascorbata_ATCC_33433 (opencobra/cobratoolbox), a genome-scale metabolic model of Kluyvera ascorbata ATCC 33433. It holds 5 reactions and 13 genes.

1. nitric oxide dioxygenase, EC 1.14.12.17
   NADH + 2 O2 + 2 Nitric oxide => H+ + NAD+ + 2 Nitrate  (cytosol)
   Genes: g.241367.CDS.586

2. Nitrate reductase (Ubiquinol-8)
   2 H+ [cytosol] + Ubiquinol-8 [cytosol] + Nitrate [cytosol] => H2O [cytosol] + 2 H+ [extracellular space] + Ubiquinone-8 [cytosol] + Nitrite [cytosol]
   Genes: g.241367.CDS.3476 or ((g.241367.CDS.3750 or g.241367.CDS.4425) and (g.241367.CDS.4169 or g.241367.CDS.3710) and (g.241367.CDS.4287 or g.241367.CDS.3450) and (g.241367.CDS.4304 or g.241367.CDS.3586))

3. Nitrate reductase (Menaquinol-8)
   2 H+ [cytosol] + Menaquinol 8 [cytosol] + Nitrate [cytosol] => H2O [cytosol] + 2 H+ [extracellular space] + Menaquinone 8 [cytosol] + Nitrite [cytosol]
   Genes: (g.241367.CDS.2318 or g.241367.CDS.3906) or g.241367.CDS.3476 or ((g.241367.CDS.4425 or g.241367.CDS.3750) and (g.241367.CDS.4304 or g.241367.CDS.3586) and (g.241367.CDS.4287 or g.241367.CDS.3450) and (g.241367.CDS.3710 or g.241367.CDS.4169))

4. nitrate reductase NADPH
   H+ + NADPH + Nitrate => H2O + NADP+ + Nitrite  (cytosol)
   Genes: g.241367.CDS.1303

5. nitric oxide dioxygenase, EC 1.14.12.17
   NADPH + 2 O2 + 2 Nitric oxide => H+ + NADP+ + 2 Nitrate  (cytosol)
   Genes: g.241367.CDS.586